A KEGG organism pathway
Organism: Pantoea sp. PSNIH2 (Prokaryotes > Bacteria > Enterobacteria > Pantoea) (part 5 of 9)
Genes are placed on KEGG's reference pathway by orthology. The organism may not use every step.

[Reaction sequence 58]
2) Guanosine <=> Guanine. Guanosine + Orthophosphate <=> Guanine + alpha-D-Ribose 1-phosphate (R02147, EC 2.4.2.1). Catalysed by purine-nucleoside phosphorylase: deoD; purine-nucleoside/S-methyl-5'-thioadenosine phosphorylase / adenosine deaminase: PSNIH2_00910, PSNIH2_02670; purine/pyrimidine-nucleoside phosphorylase: PSNIH2_12920.
3) Guanine <=> Xanthine. Guanine + H2O <=> Xanthine + Ammonia (R01676, EC 3.5.4.3). Catalysed by guanine deaminase: PSNIH2_08400.
4) Xanthine <=> Urate. Reaction R02103 (PSNIH2_05455, PSNIH2_05460, PSNIH2_08395, PSNIH2_08390, PSNIH2_05465), as in step 7 of reaction sequence 35.

[Reaction sequence 59]
1) 5-(2-Hydroxyethyl)-4-methylthiazole <=> 4-Methyl-5-(2-phosphooxyethyl)thiazole. ATP + 5-(2-Hydroxyethyl)-4-methylthiazole <=> ADP + 4-Methyl-5-(2-phosphooxyethyl)thiazole (R04448, EC 2.7.1.50). Catalysed by hydroxyethylthiazole kinase: PSNIH2_04935.
2) New starting compound: 4-Amino-5-hydroxymethyl-2-methylpyrimidine <=> 4-Amino-2-methyl-5-(phosphooxymethyl)pyrimidine. ATP + 4-Amino-5-hydroxymethyl-2-methylpyrimidine <=> ADP + 4-Amino-2-methyl-5-(phosphooxymethyl)pyrimidine (R03471, EC 2.7.1.49). Catalysed by hydroxymethylpyrimidine/phosphomethylpyrimidine kinase: PSNIH2_04940.
3) 4-Amino-2-methyl-5-(phosphooxymethyl)pyrimidine <=> 4-Amino-5-hydroxymethyl-2-methylpyrimidine diphosphate. Reaction R04509 (PSNIH2_04940), as in step 7 of reaction sequence 20.
4) 4-Amino-5-hydroxymethyl-2-methylpyrimidine diphosphate + 4-Methyl-5-(2-phosphooxyethyl)thiazole <=> Thiamin monophosphate. 4-Amino-5-hydroxymethyl-2-methylpyrimidine diphosphate + 4-Methyl-5-(2-phosphooxyethyl)thiazole <=> Diphosphate + Thiamin monophosphate (R03223, EC 2.5.1.3). Catalysed by thiamine-phosphate pyrophosphorylase: PSNIH2_19475.

[Reaction sequence 60]
1) D-Glucose 1-phosphate <=> dTDP-glucose. Reaction R02328 (PSNIH2_05930, PSNIH2_16600), as in step 1 of reaction sequence 56.
2) dTDP-glucose <=> dTDP-4-oxo-6-deoxy-D-glucose. Reaction R06513 (PSNIH2_16605), as in step 2 of reaction sequence 56.
3) dTDP-4-oxo-6-deoxy-D-glucose <=> dTDP-4-amino-4,6-dideoxy-D-galactose. dTDP-4-amino-4,6-dideoxy-D-galactose + 2-Oxoglutarate <=> dTDP-4-oxo-6-deoxy-D-glucose + L-Glutamate (R04438, EC 2.6.1.59). Catalysed by dTDP-4-amino-4,6-dideoxygalactose transaminase: PSNIH2_16590.
4) dTDP-4-amino-4,6-dideoxy-D-galactose <=> dTDP-4-acetamido-4,6-dideoxy-alpha-D-galactose. Acetyl-CoA + dTDP-4-amino-4,6-dideoxy-D-galactose <=> CoA + dTDP-4-acetamido-4,6-dideoxy-alpha-D-galactose (R10142, EC 2.3.1.210). Catalysed by dTDP-4-amino-4,6-dideoxy-D-galactose acyltransferase: PSNIH2_16595.

[Reaction sequence 61]
1) Lycopene <=> gamma-Carotene (R05341, EC 5.5.1.19). Catalysed by lycopene beta-cyclase: PSNIH2_15475.
2) gamma-Carotene <=> beta-Carotene (R03824, EC 5.5.1.19). Catalysed by lycopene beta-cyclase: PSNIH2_15475.
3) beta-Carotene => beta-Cryptoxanthin. beta-Carotene + 2 Reduced ferredoxin + H+ + Oxygen <=> beta-Cryptoxanthin + 2 Oxidized ferredoxin + H2O (R07558, EC 1.14.15.24). Catalysed by beta-carotene 3-hydroxylase: PSNIH2_15460.
4) beta-Cryptoxanthin => Zeaxanthin. beta-Cryptoxanthin + 2 Reduced ferredoxin + H+ + Oxygen <=> Zeaxanthin + 2 Oxidized ferredoxin + H2O (R07559, EC 1.14.15.24). Catalysed by beta-carotene 3-hydroxylase: PSNIH2_15460.

[Reaction sequence 62]
1) 3-Phospho-D-glycerate <=> 3-Phosphonooxypyruvate. 3-Phospho-D-glycerate + NAD+ <=> 3-Phosphonooxypyruvate + NADH + H+ (R01513, EC 1.1.1.95). Catalysed by D-3-phosphoglycerate dehydrogenase / 2-oxoglutarate reductase: PSNIH2_01865.
2) 3-Phosphonooxypyruvate <=> O-Phospho-L-serine. O-Phospho-L-serine + 2-Oxoglutarate <=> 3-Phosphonooxypyruvate + L-Glutamate (R04173, EC 2.6.1.52). Catalysed by phosphoserine aminotransferase: PSNIH2_11040.
3) O-Phospho-L-serine <=> L-Serine. O-Phospho-L-serine + H2O <=> L-Serine + Orthophosphate (R00582, EC 3.1.3.3). Catalysed by phosphoserine phosphatase: serB (PSNIH2_14835).

[Reaction sequence 63]
1) Chorismate <=> Prephenate (R01715, EC 5.4.99.5). Catalysed by chorismate mutase / prephenate dehydratase: pheA (PSNIH2_02650); chorismate mutase / prephenate dehydrogenase: tyrA (PSNIH2_02640).
2) Prephenate <=> Phenylpyruvate. Prephenate <=> Phenylpyruvate + H2O + CO2 (R01373, EC 4.2.1.51). Catalysed by chorismate mutase / prephenate dehydratase: pheA.
3) Phenylpyruvate <=> L-Phenylalanine. L-Phenylalanine + 2-Oxoglutarate <=> Phenylpyruvate + L-Glutamate (R00694, EC 2.6.1.1, 2.6.1.57, 2.6.1.9). Catalysed by aspartate aminotransferase: PSNIH2_10945; histidinol-phosphate aminotransferase: PSNIH2_05215; aromatic-amino-acid transaminase: PSNIH2_19715.

[Reaction sequence 64]
1) Chorismate <=> Prephenate. Reaction R01715 (pheA, tyrA), as in step 1 of reaction sequence 63.
2) Prephenate <=> 3-(4-Hydroxyphenyl)pyruvate. Prephenate + NAD+ <=> 3-(4-Hydroxyphenyl)pyruvate + CO2 + NADH + H+ (R01728, EC 1.3.1.12). Catalysed by chorismate mutase / prephenate dehydrogenase: tyrA.
3) 3-(4-Hydroxyphenyl)pyruvate <=> L-Tyrosine. L-Tyrosine + 2-Oxoglutarate <=> 3-(4-Hydroxyphenyl)pyruvate + L-Glutamate (R00734, EC 2.6.1.1, 2.6.1.57, 2.6.1.9). Catalysed by aspartate aminotransferase: PSNIH2_10945; histidinol-phosphate aminotransferase: PSNIH2_05215; aromatic-amino-acid transaminase: PSNIH2_19715.

[Reaction sequence 65]
1) Dimethylallyl diphosphate + Isopentenyl diphosphate <=> Geranyl diphosphate. Dimethylallyl diphosphate + Isopentenyl diphosphate <=> Diphosphate + Geranyl diphosphate (R01658, EC 2.5.1.1). Catalysed by farnesyl diphosphate synthase: PSNIH2_12765; geranylgeranyl diphosphate synthase, type II: PSNIH2_15490.
2) Geranyl diphosphate + Isopentenyl diphosphate <=> trans,trans-Farnesyl diphosphate. Geranyl diphosphate + Isopentenyl diphosphate <=> Diphosphate + trans,trans-Farnesyl diphosphate (R02003, EC 2.5.1.10). Catalysed by farnesyl diphosphate synthase: PSNIH2_12765; geranylgeranyl diphosphate synthase, type II: PSNIH2_15490.
3) trans,trans-Farnesyl diphosphate + Isopentenyl diphosphate <=> Geranylgeranyl diphosphate. trans,trans-Farnesyl diphosphate + Isopentenyl diphosphate <=> Diphosphate + Geranylgeranyl diphosphate (R02061, EC 2.5.1.29). Catalysed by geranylgeranyl diphosphate synthase, type II: PSNIH2_15490.

[Reaction sequence 66]
1) L-Glutamate <=> L-Glutamyl 5-phosphate. ATP + L-Glutamate <=> ADP + L-Glutamyl 5-phosphate (R00239, EC 2.7.2.11). Catalysed by glutamate 5-kinase: PSNIH2_13595.
2) L-Glutamyl 5-phosphate <=> L-Glutamate 5-semialdehyde. L-Glutamate 5-semialdehyde + Orthophosphate + NADP+ <=> L-Glutamyl 5-phosphate + NADPH + H+ (R03313, EC 1.2.1.41). Catalysed by glutamate-5-semialdehyde dehydrogenase: PSNIH2_13590.
3) L-Glutamate 5-semialdehyde <=> (S)-1-Pyrroline-5-carboxylate. L-Glutamate 5-semialdehyde <=> (S)-1-Pyrroline-5-carboxylate + H2O (R03314). Non-enzymatic.
4) (S)-1-Pyrroline-5-carboxylate <=> L-Proline. L-Proline + NADP+ <=> (S)-1-Pyrroline-5-carboxylate + NADPH + H+ (R01251, EC 1.5.1.2). Catalysed by pyrroline-5-carboxylate reductase: PSNIH2_12960.

[Reaction sequence 67]
1) alpha-D-Glucose <=> alpha-D-Glucose 6-phosphate. Reaction R01786 (glk), as in step 1 of reaction sequence 12.
2) alpha-D-Glucose 6-phosphate <=> D-Glucose 1-phosphate. D-Glucose 1-phosphate <=> alpha-D-Glucose 6-phosphate (R00959, EC 5.4.2.2). Catalysed by phosphoglucomutase: PSNIH2_12095.
3) D-Glucose 1-phosphate <=> UDP-glucose. UTP + D-Glucose 1-phosphate <=> Diphosphate + UDP-glucose (R00289, EC 2.7.7.9). Catalysed by UTP--glucose-1-phosphate uridylyltransferase: PSNIH2_05125, PSNIH2_07390.

[Reaction sequence 68]
1) Choline <=> Betaine aldehyde. Choline + Acceptor <=> Betaine aldehyde + Reduced acceptor (R01025, EC 1.1.99.1). Catalysed by choline dehydrogenase: PSNIH2_08600.
2) Betaine aldehyde <=> Betaine. Betaine aldehyde + NAD+ + H2O <=> Betaine + NADH + 2 H+ (R02565, EC 1.2.1.8). Catalysed by betaine-aldehyde dehydrogenase: PSNIH2_08605. Alternatively: Betaine aldehyde + NADP+ + H2O <=> Betaine + NADPH + 2 H+ (R02566, EC 1.2.1.8). Catalysed by betaine-aldehyde dehydrogenase: PSNIH2_08605.

[Reaction sequence 69]
1) Nitrate <=> Nitrite. Nitrite + Acceptor + H2O <=> Nitrate + Reduced acceptor (R00798, EC 1.7.99.-). Catalysed by nitrate reductase / nitrite oxidoreductase, alpha subunit: narZ (PSNIH2_03520), narZ (PSNIH2_08250); nitrate reductase / nitrite oxidoreductase, beta subunit: narH (PSNIH2_03525), narH (PSNIH2_08255); assimilatory nitrate reductase catalytic subunit: PSNIH2_09075; nitrate reductase gamma subunit: narI (PSNIH2_03535), narI (PSNIH2_08265).
2) Nitrite <=> Ammonia. Ammonia + 3 NAD+ + 2 H2O <=> Nitrite + 3 NADH + 3 H+ (R00787, EC 1.7.1.15, 1.7.1.4). Catalysed by nitrite reductase [NAD(P)H]: PSNIH2_09080; nitrite reductase (NADH) large subunit: PSNIH2_18960; nitrite reductase (NADH) small subunit: nirD (PSNIH2_18955). Alternatively: Ammonia + 3 NADP+ + 2 H2O <=> Nitrite + 3 NADPH + 3 H+ (R00789, EC 1.7.1.4). Catalysed by nitrite reductase [NAD(P)H]: PSNIH2_09080.

[Reaction sequence 70]
1) Phosphatidate <=> CDP-diacylglycerol. CTP + Phosphatidate <=> Diphosphate + CDP-diacylglycerol (R01799, EC 2.7.7.41). Catalysed by phosphatidate cytidylyltransferase: cdsA (PSNIH2_13995).
2) CDP-diacylglycerol <=> Phosphatidylserine. CDP-diacylglycerol + L-Serine <=> CMP + Phosphatidylserine (R01800, EC 2.7.8.8). Catalysed by CDP-diacylglycerol---serine O-phosphatidyltransferase: pssA (PSNIH2_02715).
3) Phosphatidylserine <=> Phosphatidylethanolamine. Phosphatidylserine <=> Phosphatidylethanolamine + CO2 (R02055, EC 4.1.1.65). Catalysed by phosphatidylserine decarboxylase: PSNIH2_00470.

[Reaction sequence 71]
1) Carbamoyl phosphate + L-Ornithine <=> L-Citrulline. Carbamoyl phosphate + L-Ornithine <=> Orthophosphate + L-Citrulline (R01398, EC 2.1.3.3). Catalysed by ornithine carbamoyltransferase: PSNIH2_15690.
2) L-Citrulline + L-Aspartate <=> N-(L-Arginino)succinate. ATP + L-Citrulline + L-Aspartate <=> AMP + Diphosphate + N-(L-Arginino)succinate (R01954, EC 6.3.4.5). Catalysed by argininosuccinate synthase: PSNIH2_16790.
3) N-(L-Arginino)succinate <=> L-Arginine + Fumarate. N-(L-Arginino)succinate <=> Fumarate + L-Arginine (R01086, EC 4.3.2.1). Catalysed by argininosuccinate lyase: PSNIH2_16785.

[Reaction sequence 72]
1) L-Serine <=> O-Acetyl-L-serine. L-Serine + Acetyl-CoA <=> O-Acetyl-L-serine + CoA (R00586, EC 2.3.1.30). Catalysed by serine O-acetyltransferase: cysE (PSNIH2_16965).
2) O-Acetyl-L-serine + Hydrogen sulfide <=> L-Cysteine. O-Acetyl-L-serine + Hydrogen sulfide <=> L-Cysteine + Acetate (R00897, EC 2.5.1.47). Catalysed by cysteine synthase: PSNIH2_03725.

[Reaction sequence 73]
1) L-Glutamate <=> gamma-L-Glutamyl-L-cysteine. ATP + L-Glutamate + L-Cysteine <=> ADP + Orthophosphate + gamma-L-Glutamyl-L-cysteine (R00894, EC 6.3.2.2). Catalysed by glutamate---cysteine ligase: PSNIH2_02585.
2) gamma-L-Glutamyl-L-cysteine <=> Glutathione. ATP + gamma-L-Glutamyl-L-cysteine + Glycine <=> ADP + Orthophosphate + Glutathione (R00497, EC 6.3.2.3). Catalysed by glutathione synthase: PSNIH2_01695.

[Reaction sequence 74]
1) Acetyl-CoA <=> Acetyl phosphate. Acetyl-CoA + Orthophosphate <=> CoA + Acetyl phosphate (R00230, EC 2.3.1.8). Catalysed by phosphate acetyltransferase: PSNIH2_04245.
2) Acetyl phosphate <=> Acetate. ATP + Acetate <=> ADP + Acetyl phosphate (R00315, EC 2.7.2.1). Catalysed by acetate kinase: PSNIH2_04250.

[Reaction sequence 75]
1) Starch <=> D-Glucose 1-phosphate. Starch + Orthophosphate <=> Amylose + D-Glucose 1-phosphate (R02111, EC 2.4.1.1). Catalysed by glycogen phosphorylase: PSNIH2_18760, PSNIH2_18790; 4-alpha-glucanotransferase: malQ (PSNIH2_18795); glycogen debranching enzyme: PSNIH2_18745.
2) D-Glucose 1-phosphate <=> D-Glucose 6-phosphate (R08639, EC 5.4.2.2). Catalysed by phosphoglucomutase: PSNIH2_12095.

[Reaction sequence 76]
1) L-Proline <=> (S)-1-Pyrroline-5-carboxylate. L-Proline + Quinone <=> (S)-1-Pyrroline-5-carboxylate + Hydroquinone (R01253, EC 1.5.5.2). Catalysed by RHH-type transcriptional regulator, proline utilization regulon repressor / proline dehydrogenase / delta 1-pyrroline-5-carboxylate dehydrogenase: putA (PSNIH2_05995).
2) (S)-1-Pyrroline-5-carboxylate <=> L-Glutamate 5-semialdehyde. L-Glutamate 5-semialdehyde <=> (S)-1-Pyrroline-5-carboxylate + H2O (R03314). Non-enzymatic.
3) L-Glutamate 5-semialdehyde <=> L-Glutamate. L-Glutamate 5-semialdehyde + NADP+ + H2O <=> L-Glutamate + NADPH + H+ (R13148, EC 1.2.1.88). Catalysed by RHH-type transcriptional regulator, proline utilization regulon repressor / proline dehydrogenase / delta 1-pyrroline-5-carboxylate dehydrogenase: putA.

[Reaction sequence 77]
1) UDP-glucose <=> UDP-glucuronate. UDP-glucose + H2O + 2 NAD+ <=> UDP-glucuronate + 2 NADH + 2 H+ (R00286, EC 1.1.1.22). Catalysed by UDPglucose 6-dehydrogenase: PSNIH2_07395.
2) UDP-glucuronate <=> UDP-D-galacturonate (R01385, EC 5.1.3.6). Catalysed by UDP-glucuronate 4-epimerase: PSNIH2_07400.

[Reaction sequence 78]
1) UDP-N-acetyl-alpha-D-glucosamine <=> UDP-N-acetyl-D-mannosamine (R00420, EC 5.1.3.14). Catalysed by UDP-N-acetylglucosamine 2-epimerase (non-hydrolysing): PSNIH2_16615.
2) UDP-N-acetyl-D-mannosamine <=> UDP-N-acetyl-D-mannosaminouronate. UDP-N-acetyl-D-mannosamine + 2 NAD+ + H2O <=> UDP-N-acetyl-D-mannosaminouronate + 2 NADH + 2 H+ (R03317, EC 1.1.1.336). Catalysed by UDP-N-acetyl-D-mannosaminuronic acid dehydrogenase: wecC (PSNIH2_16610).

[Reaction sequence 79 (genes listed for only part of it)]
1) CO2 + D-Ribulose 1,5-bisphosphate <=> 3-Phospho-D-glycerate. Reaction R00024. No gene is listed for this step.
2) 3-Phospho-D-glycerate <=> 3-Phospho-D-glyceroyl phosphate. Reaction R01512 (PSNIH2_01830), as in step 7 of reaction sequence 12.
3) 3-Phospho-D-glyceroyl phosphate <=> D-Glyceraldehyde 3-phosphate. Reaction R01061 (PSNIH2_07305), as in step 6 of reaction sequence 12.
4) D-Glyceraldehyde 3-phosphate <=> Glycerone phosphate. Reaction R01015 (PSNIH2_16920), as in step 5 of reaction sequence 12.
5) D-Glyceraldehyde 3-phosphate + Glycerone phosphate <=> D-Fructose 1,6-bisphosphate. Reaction R01068 (PSNIH2_01835, PSNIH2_04945), as in step 4 of reaction sequence 12.
6) D-Fructose 1,6-bisphosphate <=> D-Fructose 6-phosphate. Reaction R00762 (PSNIH2_16895, PSNIH2_00695), as in step 8 of reaction sequence 22.
7) D-Fructose 6-phosphate + D-Glyceraldehyde 3-phosphate <=> D-Erythrose 4-phosphate + D-Xylulose 5-phosphate. Reaction R01067 (PSNIH2_01815, PSNIH2_03620, PSNIH2_04230, PSNIH2_04235, PSNIH2_04890, PSNIH2_04895), as in step 8 of reaction sequence 6.
8) D-Erythrose 4-phosphate + Glycerone phosphate <=> Sedoheptulose 1,7-bisphosphate. Sedoheptulose 1,7-bisphosphate <=> Glycerone phosphate + D-Erythrose 4-phosphate (R01829, EC 4.1.2.13). Catalysed by fructose-bisphosphate aldolase, class II: PSNIH2_01835; fructose-bisphosphate aldolase, class I: PSNIH2_04945.
9) From the product of step 7: D-Erythrose 4-phosphate + D-Fructose 6-phosphate <=> Sedoheptulose 7-phosphate + D-Glyceraldehyde 3-phosphate. Reaction R08575 (PSNIH2_03625, PSNIH2_14735), as in step 7 of reaction sequence 6.
10) From the product of step 8: Sedoheptulose 1,7-bisphosphate <=> Sedoheptulose 7-phosphate. Reaction R01845. No gene is listed for this step.
11) Sedoheptulose 7-phosphate + D-Glyceraldehyde 3-phosphate <=> D-Ribose 5-phosphate + D-Xylulose 5-phosphate. Reaction R01641 (PSNIH2_01815, PSNIH2_03620, PSNIH2_04230, PSNIH2_04235, PSNIH2_04890, PSNIH2_04895), as in step 6 of reaction sequence 6.
12) D-Ribose 5-phosphate <=> D-Ribulose 5-phosphate. Reaction R01056 (PSNIH2_01860), as in step 5 of reaction sequence 6.
13) From the product of step 11: D-Xylulose 5-phosphate <=> D-Ribulose 5-phosphate. Reaction R01529 (PSNIH2_18935), as in step 4 of reaction sequence 6.
14) D-Ribulose 5-phosphate <=> D-Ribulose 1,5-bisphosphate. ATP + D-Ribulose 5-phosphate <=> ADP + D-Ribulose 1,5-bisphosphate (R01523, EC 2.7.1.19). Catalysed by phosphoribulokinase: PSNIH2_19010.

[Reaction sequence 80 (genes listed for only part of it)]
1) Acetyl-CoA <=> Pyruvate. Reaction R01196 or R10866. No gene is listed for this step.
2) Pyruvate <=> Phosphoenolpyruvate. ATP + Pyruvate + H2O <=> AMP + Phosphoenolpyruvate + Orthophosphate (R00199, EC 2.7.9.2). Catalysed by pyruvate, water dikinase: PSNIH2_08820.
3) Phosphoenolpyruvate <=> Oxaloacetate. Orthophosphate + Oxaloacetate <=> H2O + Phosphoenolpyruvate + CO2 (R00345, EC 4.1.1.31). Catalysed by phosphoenolpyruvate carboxylase: PSNIH2_16810.
4) Oxaloacetate <=> (S)-Malate. Reaction R00342 (PSNIH2_16080), as in step 10 of reaction sequence 4.
5) (S)-Malate <=> Fumarate. Reaction R01082 (fumC), as in step 9 of reaction sequence 4.
6) Fumarate <=> Succinate. Reaction R02164 (sdhA, sdhB, PSNIH2_12025, sdhD, PSNIH2_00450, PSNIH2_00445, PSNIH2_00440, PSNIH2_00435), as in step 8 of reaction sequence 4.
7) Succinate <=> Succinyl-CoA. Reaction R00405 (PSNIH2_11990, sucC), as in step 7 of reaction sequence 4.
8) Succinyl-CoA <=> 2-Oxoglutarate. Reaction R01197. No gene is listed for this step.
9) 2-Oxoglutarate <=> Isocitrate. Reaction R00267 (PSNIH2_10055), as in step 3 of reaction sequence 4.
10) Isocitrate <=> cis-Aconitate. Reaction R01900 (PSNIH2_07585, PSNIH2_14285), as in step 2 of reaction sequence 4.
11) cis-Aconitate <=> Citrate. Reaction R01325 (PSNIH2_07585, PSNIH2_14285), as in step 2 of reaction sequence 4.
12) Citrate <=> (3S)-Citryl-CoA. Reaction R01322. No gene is listed for this step.
13) (3S)-Citryl-CoA <=> Oxaloacetate + Acetyl-CoA. Reaction R00354. No gene is listed for this step.

[Reaction sequence 81 (genes listed for only part of it)]
1) Xanthine <=> Urate. Reaction R02103 (PSNIH2_05455, PSNIH2_05460, PSNIH2_08395, PSNIH2_08390, PSNIH2_05465), as in step 7 of reaction sequence 35.
2) Urate <=> 5-Hydroxyisourate. Urate + NADH + H+ + Oxygen <=> 5-Hydroxyisourate + NAD+ + H2O (R09514, EC 1.14.13.113). Catalysed by FAD-dependent urate hydroxylase: PSNIH2_08370.
3) 5-Hydroxyisourate <=> 5-Hydroxy-2-oxo-4-ureido-2,5-dihydro-1H-imidazole-5-carboxylate. 5-Hydroxyisourate + H2O <=> 5-Hydroxy-2-oxo-4-ureido-2,5-dihydro-1H-imidazole-5-carboxylate (R06601, EC 3.5.2.17). Catalysed by 5-hydroxyisourate hydrolase: PSNIH2_07750, PSNIH2_13720.
4) 5-Hydroxy-2-oxo-4-ureido-2,5-dihydro-1H-imidazole-5-carboxylate <=> (S)-Allantoin. 5-Hydroxy-2-oxo-4-ureido-2,5-dihydro-1H-imidazole-5-carboxylate <=> (S)-Allantoin + CO2 (R06604, EC 4.1.1.97). Catalysed by 2-oxo-4-hydroxy-4-carboxy-5-ureidoimidazoline decarboxylase: PSNIH2_13725.
5) (S)-Allantoin <=> Allantoate. (S)-Allantoin + H2O <=> Allantoate (R02425, EC 3.5.2.5). Catalysed by allantoinase: PSNIH2_13785.
6) Allantoate <=> Urea. Reaction R02422. No gene is listed for this step.

[Reaction sequence 82 (genes listed for only part of it)]
1) Uracil <=> (Z)-3-Ureidoacrylate peracid. Uracil + Reduced FMN + Oxygen <=> (Z)-3-Ureidoacrylate peracid + FMN (R09936, EC 1.14.99.46). Catalysed by pyrimidine oxygenase: PSNIH2_10710; flavin reductase: PSNIH2_10730.
2) (Z)-3-Ureidoacrylate peracid <=> (Z)-3-Peroxyaminoacrylate. Reaction R09947. No gene is listed for this step.
3) (Z)-3-Peroxyaminoacrylate <=> Aminoacrylate (R09982). Catalysed by aminoacrylate peracid reductase: PSNIH2_10720.
4) Aminoacrylate <=> 3-Oxopropanoate. Aminoacrylate + H2O <=> 3-Oxopropanoate + Ammonia (R09983, EC 3.5.1.-). Catalysed by aminoacrylate hydrolase: PSNIH2_10725.
5) 3-Oxopropanoate <=> 3-Hydroxypropanoate. 3-Hydroxypropanoate + NADP+ <=> 3-Oxopropanoate + NADPH + H+ (R09289, EC 1.1.1.-). Catalysed by 3-hydroxy acid dehydrogenase / malonic semialdehyde reductase: PSNIH2_08405.

[Reaction sequence 83 (genes listed for only part of it)]
1) L-Glutamate <=> 4-Aminobutanoate. Reaction R00261. No gene is listed for this step.
2) 4-Aminobutanoate <=> Succinate semialdehyde. 4-Aminobutanoate + 2-Oxoglutarate <=> Succinate semialdehyde + L-Glutamate (R01648, EC 2.6.1.19). Catalysed by 4-aminobutyrate aminotransferase / (S)-3-amino-2-methylpropionate transaminase / 5-aminovalerate transaminase: PSNIH2_05255.
3) Succinate semialdehyde <=> Succinate. Succinate semialdehyde + NAD+ + H2O <=> Succinate + NADH + H+ (R00713, EC 1.2.1.16, 1.2.1.24). Catalysed by succinate-semialdehyde dehydrogenase / glutarate-semialdehyde dehydrogenase: PSNIH2_10755, gabD (PSNIH2_16110), PSNIH2_21535; succinate-semialdehyde dehydrogenase: PSNIH2_13060. Alternatively: Succinate semialdehyde + NADP+ + H2O <=> Succinate + NADPH + H+ (R00714, EC 1.2.1.16, 1.2.1.79). Catalysed by succinate-semialdehyde dehydrogenase / glutarate-semialdehyde dehydrogenase: PSNIH2_10755, gabD, PSNIH2_21535; succinate-semialdehyde dehydrogenase: PSNIH2_13060.

[Reaction sequence 84 (genes listed for only part of it)]
1) Putrescine <=> gamma-L-Glutamylputrescine. ATP + L-Glutamate + Putrescine <=> ADP + Orthophosphate + gamma-L-Glutamylputrescine (R07414, EC 6.3.1.11). Catalysed by gamma-glutamylputrescine synthase: PSNIH2_05250.
2) gamma-L-Glutamylputrescine <=> gamma-Glutamyl-gamma-aminobutyraldehyde. gamma-L-Glutamylputrescine + H2O + Oxygen <=> gamma-Glutamyl-gamma-aminobutyraldehyde + Ammonia + Hydrogen peroxide (R07415, EC 1.4.3.-). Catalysed by gamma-glutamylputrescine oxidase: PSNIH2_05235.
3) gamma-Glutamyl-gamma-aminobutyraldehyde <=> 4-(L-gamma-Glutamylamino)butanoate. Reaction R07417 or R07418. No gene is listed for this step.
4) 4-(L-gamma-Glutamylamino)butanoate <=> 4-Aminobutanoate. 4-(L-gamma-Glutamylamino)butanoate + H2O <=> 4-Aminobutanoate + L-Glutamate (R07419, EC 3.5.1.94). Catalysed by gamma-glutamyl-gamma-aminobutyrate hydrolase: PSNIH2_05245.

[Reaction sequence 85 (genes listed for only part of it)]
1) Tetrahydrofolate <=> 5,10-Methylenetetrahydrofolate. 5,10-Methylenetetrahydrofolate + Glycine + H2O <=> Tetrahydrofolate + L-Serine (R00945, EC 2.1.2.1). Catalysed by glycine hydroxymethyltransferase: PSNIH2_03115.
2) 5,10-Methylenetetrahydrofolate <=> 5,10-Methenyltetrahydrofolate. 5,10-Methylenetetrahydrofolate + NADP+ <=> 5,10-Methenyltetrahydrofolate + NADPH (R01220, EC 1.5.1.5). Catalysed by methylenetetrahydrofolate dehydrogenase (NADP+) / methenyltetrahydrofolate cyclohydrolase: PSNIH2_12395.
3) 5,10-Methenyltetrahydrofolate <=> 10-Formyltetrahydrofolate. 5,10-Methenyltetrahydrofolate + H2O <=> 10-Formyltetrahydrofolate + H+ (R01655, EC 3.5.4.9). Catalysed by methylenetetrahydrofolate dehydrogenase (NADP+) / methenyltetrahydrofolate cyclohydrolase: PSNIH2_12395.
4) 10-Formyltetrahydrofolate <=> Tetrahydrofolate. Reaction R00943. No gene is listed for this step.

[Reaction sequence 86 (genes listed for only part of it)]
1) Pyruvate <=> (R)-2-Methylmalate. Reaction R07399. No gene is listed for this step.
2) (R)-2-Methylmalate <=> 2-Methylmaleate. (R)-2-Methylmalate <=> 2-Methylmaleate + H2O (R03896, EC 4.2.1.35). Catalysed by 3-isopropylmalate/(R)-2-methylmalate dehydratase large subunit: PSNIH2_14520; 3-isopropylmalate/(R)-2-methylmalate dehydratase small subunit: leuD.
3) 2-Methylmaleate <=> D-erythro-3-Methylmalate. 2-Methylmaleate + H2O <=> D-erythro-3-Methylmalate (R03898, EC 4.2.1.35). Catalysed by 3-isopropylmalate/(R)-2-methylmalate dehydratase large subunit: PSNIH2_14520; 3-isopropylmalate/(R)-2-methylmalate dehydratase small subunit: leuD.
4) D-erythro-3-Methylmalate <=> 2-Oxobutanoate. 2-Oxobutanoate + CO2 + NADH + H+ <=> D-erythro-3-Methylmalate + NAD+ (R00994, EC 1.1.1.85). Catalysed by 3-isopropylmalate dehydrogenase: PSNIH2_14515.

[Reaction sequence 87 (genes listed for only part of it)]
1) L-Methionine <=> S-Adenosyl-L-methionine. Reaction R00177 (PSNIH2_01720), as in step 1 of reaction sequence 8.
2) S-Adenosyl-L-methionine <=> S-Adenosyl-L-homocysteine. Reaction R10404. No gene is listed for this step.
3) S-Adenosyl-L-homocysteine <=> S-Ribosyl-L-homocysteine. S-Adenosyl-L-homocysteine + H2O <=> S-Ribosyl-L-homocysteine + Adenine (R00194, EC 3.2.2.9). Catalysed by adenosylhomocysteine nucleosidase: PSNIH2_14065.
4) S-Ribosyl-L-homocysteine <=> L-Homocysteine. S-Ribosyl-L-homocysteine <=> (S)-4,5-Dihydroxypentane-2,3-dione + L-Homocysteine (R01291, EC 4.4.1.21). Catalysed by S-ribosylhomocysteine lyase: PSNIH2_02590.
5) L-Homocysteine <=> L-Cystathionine. Reaction R10305. No gene is listed for this step.
6) L-Cystathionine <=> L-Cysteine. Reaction R01001. No gene is listed for this step.

[Reaction sequence 88 (genes listed for only part of it)]
1) Sedoheptulose 7-phosphate <=> D-glycero-alpha-D-manno-Heptose 7-phosphate (R09769, EC 5.3.1.28). Catalysed by D-sedoheptulose 7-phosphate isomerase: gmhA.
2) D-glycero-alpha-D-manno-Heptose 7-phosphate <=> D-glycero-alpha-D-manno-Heptose 1,7-bisphosphate. Reaction R09770. No gene is listed for this step.
3) D-glycero-alpha-D-manno-Heptose 1,7-bisphosphate <=> D-glycero-alpha-D-manno-Heptose 1-phosphate. D-glycero-alpha-D-manno-Heptose 1,7-bisphosphate + H2O <=> D-glycero-alpha-D-manno-Heptose 1-phosphate + Orthophosphate (R09771, EC 3.1.3.83). Catalysed by D-glycero-D-manno-heptose 1,7-bisphosphate phosphatase: PSNIH2_13875.
4) D-glycero-alpha-D-manno-Heptose 1-phosphate <=> GDP-D-glycero-alpha-D-manno-heptose. Reaction R09772. No gene is listed for this step.

[Reaction sequence 89 (genes listed for only part of it)]
1) Lycopene <=> delta-Carotene. Reaction R06963. No gene is listed for this step.
2) delta-Carotene <=> alpha-Carotene (R06962, EC 5.5.1.19). Catalysed by lycopene beta-cyclase: PSNIH2_15475.
3) alpha-Carotene <=> Zeinoxanthin. alpha-Carotene + 2 Reduced ferredoxin + H+ + Oxygen <=> Zeinoxanthin + 2 Oxidized ferredoxin + H2O (R07530, EC 1.14.15.24). Catalysed by beta-carotene 3-hydroxylase: PSNIH2_15460.
4) Zeinoxanthin <=> Lutein. Reaction R07531. No gene is listed for this step.

[Further reactions]
- 3-Hydroxypropionyl-CoA <=> Propenoyl-CoA. 3-Hydroxypropionyl-CoA <=> Propenoyl-CoA + H2O (R03045, EC 4.2.1.17). Catalysed by 3-hydroxyacyl-CoA dehydrogenase / enoyl-CoA hydratase / 3-hydroxybutyryl-CoA epimerase: fadJ; 3-hydroxyacyl-CoA dehydrogenase / enoyl-CoA hydratase / 3-hydroxybutyryl-CoA epimerase / enoyl-CoA isomerase: fadB.
- Propenoyl-CoA <=> Propanoyl-CoA. Propanoyl-CoA + NADP+ <=> Propenoyl-CoA + NADPH + H+ (R00919, EC 1.3.1.-). Catalysed by acrylyl-CoA reductase (NADPH): PSNIH2_16175, PSNIH2_22340.
- Acetaldehyde <=> Acetyl-CoA. Acetaldehyde + CoA + NAD+ <=> Acetyl-CoA + NADH + H+ (R00228, EC 1.2.1.10). Catalysed by acetaldehyde dehydrogenase / alcohol dehydrogenase: PSNIH2_07415.
- 3-Oxo-OPC8-CoA <=> OPC6-CoA. OPC6-CoA + Acetyl-CoA <=> CoA + 3-Oxo-OPC8-CoA (R07891, EC 2.3.1.16). Catalysed by acetyl-CoA acyltransferase: PSNIH2_04015, fadA.
- 3-Oxo-OPC6-CoA <=> OPC4-CoA. OPC4-CoA + Acetyl-CoA <=> CoA + 3-Oxo-OPC6-CoA (R07895, EC 2.3.1.16). Catalysed by acetyl-CoA acyltransferase: PSNIH2_04015, fadA.
- 3-Oxo-OPC4-CoA <=> (+)-7-Isojasmonic acid CoA. (+)-7-Isojasmonic acid CoA + Acetyl-CoA <=> CoA + 3-Oxo-OPC4-CoA (R07899, EC 2.3.1.16). Catalysed by acetyl-CoA acyltransferase: PSNIH2_04015, fadA.
- 2-Oxoglutarate <=> L-Glutamate. L-Glutamate + NADP+ + H2O <=> 2-Oxoglutarate + Ammonia + NADPH + H+ (R00248, EC 1.4.1.13, 1.4.1.3). Catalysed by glutamate dehydrogenase (NAD(P)+): PSNIH2_09650; glutamate synthase (NADPH) large chain: gltB (PSNIH2_16030); glutamate synthase (NADPH) small chain: PSNIH2_16035.
- trans-Anhydromevalonate 5-phosphate <=> Isopentenyl phosphate. trans-Anhydromevalonate 5-phosphate <=> Isopentenyl phosphate + CO2 (R12895, EC 4.1.1.126). Catalysed by flavin prenyltransferase: PSNIH2_04170, PSNIH2_08230.
- 5-Aminopentanoate <=> 5-Oxopentanoate. 5-Aminopentanoate + 2-Oxoglutarate <=> 5-Oxopentanoate + L-Glutamate (R02274, EC 2.6.1.48). Catalysed by 4-aminobutyrate aminotransferase / (S)-3-amino-2-methylpropionate transaminase / 5-aminovalerate transaminase: PSNIH2_05255.
- 5-Oxopentanoate <=> Glutarate. 5-Oxopentanoate + NAD+ + H2O <=> Glutarate + NADH + H+ (R02401, EC 1.2.1.20). Catalysed by succinate-semialdehyde dehydrogenase / glutarate-semialdehyde dehydrogenase: PSNIH2_10755, gabD, PSNIH2_21535.
- L-Lysine <=> D-Lysine (R00460, EC 5.1.1.10). Catalysed by amino-acid racemase: PSNIH2_03105.
- 2-Oxoadipate <=> (R)-2-Hydroxyglutarate. 2-Oxoadipate + Oxygen <=> (R)-2-Hydroxyglutarate + CO2 (R13011, EC 1.13.11.93). Catalysed by 2-oxoadipate dioxygenase/decarboxylase: PSNIH2_07970.
- (R)-2-Hydroxyglutarate <=> 2-Oxoglutarate (R13036, EC 1.1.-.-). Catalysed by (R)-2-hydroxyglutarate dehydrogenase: PSNIH2_08810.
- Hydrogenobyrinate a,c diamide <=> Cob(II)yrinate a,c diamide. Hydrogenobyrinate a,c diamide + Cobalt ion + ATP + H2O <=> Cob(II)yrinate a,c diamide + Orthophosphate + ADP + H+ (R05227, EC 6.6.1.2). Catalysed by cobaltochelatase CobS: PSNIH2_20925, PSNIH2_22755.
- Hydroxypyruvate <=> D-Glycerate. D-Glycerate + NAD+ <=> Hydroxypyruvate + NADH + H+ (R01388, EC 1.1.1.81). Catalysed by glyoxylate/hydroxypyruvate/2-ketogluconate reductase: PSNIH2_17660; glyoxylate/hydroxypyruvate reductase: ghrA (PSNIH2_09485).
- D-Glycerate <=> 2-Phospho-D-glycerate. D-Glycerate + ATP <=> 2-Phospho-D-glycerate + ADP (R08572, EC 2.7.1.165). Catalysed by glycerate 2-kinase: PSNIH2_02340.

This pathway is Metabolic pathways - Pantoea sp. PSNIH2.
KEGG pathway panp01100
